One subsystem of 35814.53 (emmamglass/ProbioticsAndWomensHealth), a genome-scale metabolic model of Bordetella holmesii: 5 reactions and 12 genes.
The model file names no subsystems; reactions are grouped by the subsystem or pathway that their identifiers have in BiGG, VMH, KEGG or MetaCyc, so a group may be only a fragment of its pathway.
The model names genes by KEGG entries, such as bhm:D558_0409. These are probably homologs, not this organism's own genes.

reaction | equation | compartment | EC | gene rule | PMID
3-Hydroxy-3-(4-Methylpent-3-En-1-Yl)Glutaryl-Coa Acetate-Lyase (7-Methyl-3-Oxooct-6-Enoyl-Coa-Forming) | 3-Hydroxy-3-(4-methylpent-3-en-1-yl)glutaryl-CoA <=> 7-Methyl-3-oxo-6-octenoyl-CoA + Acetate | cytosol | 4.1.3.26, 4.1.3.4 | bhm:D558_0409 or bho:D560_1194 | -
7-methyl-3-oxo-6-octenoyl-CoA:acetyl-CoA C-acyltransferase | CoA + 7-Methyl-3-oxo-6-octenoyl-CoA <=> 5-Methylhex-4-enoyl-CoA + Acetyl-CoA | cytosol | 2.3.1.-, 2.3.1.16 | bho:D560_2807 or bho:D560_2722 | -
3-methylcrotonyl-CoA:acetyl-CoA C-acyltransferase | 5-Methyl-3-oxo-4-hexenoyl-CoA + CoA <=> Acetyl-CoA + Dimethylacryloyl-CoA | cytosol | 2.3.1.-, 2.3.1.16 | bho:D560_2807 or bho:D560_2722 | -
3-hydroxy-5-methylhex-4-enoyl-CoA hydro-lyase | (2E)-5-Methylhexa-2,4-dienoyl-CoA + H2O <=> 3-Hydroxy-5-methylhex-4-enoyl-CoA | cytosol | 4.2.1.-, 4.2.1.17 | bhm:D558_1732 or bho:D560_2810 or nao:Y958_07130 or bho:D560_1022 or bho:D560_1775 or bho:D560_0554 or btrm:SAMEA390648704173 or bho:D560_0575 | -
3-hydroxy-5-methylhex-4-enoyl-CoA:NAD+ oxidoreductase | NAD + 3-Hydroxy-5-methylhex-4-enoyl-CoA <=> 5-Methyl-3-oxo-4-hexenoyl-CoA + NADH + H+ | cytosol | 1.1.1.35 | bho:D560_2810 | -

Subsystem: Geraniol degradation